# Metabolic pathways - Bacillus subtilis subsp. subtilis 6051-HGW (part 3 of 8)
KEGG pathway bsh01100
Organism: Bacillus subtilis subsp. subtilis 6051-HGW (Prokaryotes > Bacteria > Bacilli > Bacillus)
Genes are placed on KEGG's reference pathway by orthology. The organism may not use every step.

## UDP-MurNAc biosynthesis, Fru-6P => UDP-MurNAc (module M00995, complete in this genome)
Step 2: D-Glucosamine 6-phosphate <=> alpha-D-Glucosamine 1-phosphate. alpha-D-Glucosamine 1-phosphate <=> D-Glucosamine 6-phosphate (R02060, EC 5.4.2.10). Catalysed by phosphoglucosamine mutase: glmM (BSU6051_01770).
Step 3: alpha-D-Glucosamine 1-phosphate <=> N-Acetyl-alpha-D-glucosamine 1-phosphate. Acetyl-CoA + alpha-D-Glucosamine 1-phosphate <=> CoA + N-Acetyl-alpha-D-glucosamine 1-phosphate (R05332, EC 2.3.1.157). Catalysed by bifunctional UDP-N-acetylglucosamine pyrophosphorylase / glucosamine-1-phosphate N-acetyltransferase: gcaD (BSU6051_00500).
Step 4: N-Acetyl-alpha-D-glucosamine 1-phosphate <=> UDP-N-acetyl-alpha-D-glucosamine. UTP + N-Acetyl-alpha-D-glucosamine 1-phosphate <=> Diphosphate + UDP-N-acetyl-alpha-D-glucosamine (R00416, EC 2.7.7.23). Catalysed by bifunctional UDP-N-acetylglucosamine pyrophosphorylase / glucosamine-1-phosphate N-acetyltransferase: gcaD.
Step 5: UDP-N-acetyl-alpha-D-glucosamine <=> UDP-N-acetyl-3-(1-carboxyvinyl)-D-glucosamine. Phosphoenolpyruvate + UDP-N-acetyl-alpha-D-glucosamine <=> UDP-N-acetyl-3-(1-carboxyvinyl)-D-glucosamine + Orthophosphate (R00660, EC 2.5.1.7). Catalysed by UDP-N-acetylglucosamine 1-carboxyvinyltransferase: murAA (BSU6051_36760), murAB (BSU6051_37100).
Step 6: UDP-N-acetyl-3-(1-carboxyvinyl)-D-glucosamine <=> UDP-N-acetylmuramate. UDP-N-acetylmuramate + NAD+ <=> UDP-N-acetyl-3-(1-carboxyvinyl)-D-glucosamine + NADH + H+ (R03191, EC 1.3.1.98). Catalysed by UDP-N-acetylmuramate dehydrogenase: murB (BSU6051_15230). Alternatively: UDP-N-acetylmuramate + NADP+ <=> UDP-N-acetyl-3-(1-carboxyvinyl)-D-glucosamine + NADPH + H+ (R03192, EC 1.3.1.98). Catalysed by UDP-N-acetylmuramate dehydrogenase: murB.

## Methylcitrate cycle (module M00982, complete in this genome)
Step 1: Oxaloacetate + Propanoyl-CoA <=> 2-Methylcitrate. 2-Methylcitrate + CoA <=> Propanoyl-CoA + Oxaloacetate + H2O (R00931, EC 2.3.3.5). Catalysed by 2-methylcitrate synthase: citZ.
Step 2: 2-Methylcitrate <=> 2-Methyl-trans-aconitate. Reaction R11263. No gene is listed for this step.
Step 3: 2-Methyl-trans-aconitate <=> (Z)-But-2-ene-1,2,3-tricarboxylate. Reaction R11264. No gene is listed for this step.
  Alternative to steps 2-3: 2-Methylcitrate <=> (Z)-But-2-ene-1,2,3-tricarboxylate. 2-Methylcitrate <=> (Z)-But-2-ene-1,2,3-tricarboxylate + H2O (R04424, EC 4.2.1.79). Catalysed by 2-methylcitrate dehydratase: prpD (BSU6051_24130).
Step 4: (Z)-But-2-ene-1,2,3-tricarboxylate <=> (2S,3R)-3-Hydroxybutane-1,2,3-tricarboxylate. (2S,3R)-3-Hydroxybutane-1,2,3-tricarboxylate <=> (Z)-But-2-ene-1,2,3-tricarboxylate + H2O (R04425, EC 4.2.1.99). Catalysed by aconitate hydratase A / 2-methylisocitrate dehydratase: citB.
Step 5: (2S,3R)-3-Hydroxybutane-1,2,3-tricarboxylate <=> Succinate. (2S,3R)-3-Hydroxybutane-1,2,3-tricarboxylate <=> Pyruvate + Succinate (R00409, EC 4.1.3.30). Catalysed by methylisocitrate lyase: prpB (BSU6051_24120).
Step 6: Succinate <=> Fumarate. Reaction R02164 (sdhA, sdhB, sdhC), as in step 8 of module M00009.
Step 7: Fumarate <=> (S)-Malate. Reaction R01082 (fumC), as in step 9 of module M00009.
Step 8: (S)-Malate <=> Oxaloacetate. Reaction R00342 (mdh), as in step 10 of module M00009.

## Ornithine biosynthesis, glutamate => ornithine (module M00028, complete in this genome)
Step 1: L-Glutamate <=> N-Acetyl-L-glutamate. Acetyl-CoA + L-Glutamate <=> CoA + N-Acetyl-L-glutamate (R00259, EC 2.3.1.1). Catalysed by glutamate N-acetyltransferase / amino-acid N-acetyltransferase: argJ (BSU6051_11200).
Step 2: N-Acetyl-L-glutamate <=> N-Acetyl-L-glutamate 5-phosphate. ATP + N-Acetyl-L-glutamate <=> ADP + N-Acetyl-L-glutamate 5-phosphate (R02649, EC 2.7.2.8). Catalysed by acetylglutamate kinase: argB (BSU6051_11210).
Step 3: N-Acetyl-L-glutamate 5-phosphate <=> N-Acetyl-L-glutamate 5-semialdehyde. N-Acetyl-L-glutamate 5-semialdehyde + Orthophosphate + NADP+ <=> N-Acetyl-L-glutamate 5-phosphate + NADPH + H+ (R03443, EC 1.2.1.38). Catalysed by N-acetyl-gamma-glutamyl-phosphate reductase: argC (BSU6051_11190).
Step 4: N-Acetyl-L-glutamate 5-semialdehyde <=> N-Acetylornithine. N-Acetylornithine + 2-Oxoglutarate <=> N-Acetyl-L-glutamate 5-semialdehyde + L-Glutamate (R02283, EC 2.6.1.11). Catalysed by acetylornithine/N-succinyldiaminopimelate aminotransferase: argD (BSU6051_11220).
Step 5: N-Acetylornithine <=> L-Ornithine. N-Acetylornithine + H2O <=> Acetate + L-Ornithine (R00669, EC 3.5.1.16). Catalysed by acetylornithine deacetylase: yodQ (BSU6051_19710). Alternatively: N-Acetylornithine + L-Glutamate <=> L-Ornithine + N-Acetyl-L-glutamate (R02282, EC 2.3.1.35). Catalysed by glutamate N-acetyltransferase / amino-acid N-acetyltransferase: argJ.

## Cysteine biosynthesis, methionine => cysteine (module M00609, complete in this genome)
Step 1: L-Methionine <=> S-Adenosyl-L-methionine. Reaction R00177 (metK), as in step 1 of module M00034.
Step 2: S-Adenosyl-L-methionine <=> S-Adenosyl-L-homocysteine (R10404, EC 2.1.1.-). Catalysed by putative AdoMet-dependent methyltransferase: yrrT (BSU6051_27280).
Step 3: S-Adenosyl-L-homocysteine <=> S-Ribosyl-L-homocysteine. S-Adenosyl-L-homocysteine + H2O <=> S-Ribosyl-L-homocysteine + Adenine (R00194, EC 3.2.2.9). Catalysed by adenosylhomocysteine nucleosidase: mtnN.
Step 4: S-Ribosyl-L-homocysteine <=> L-Homocysteine. S-Ribosyl-L-homocysteine <=> (S)-4,5-Dihydroxypentane-2,3-dione + L-Homocysteine (R01291, EC 4.4.1.21). Catalysed by S-ribosylhomocysteine lyase: luxS (BSU6051_30670).
Step 5: L-Homocysteine <=> L-Cystathionine. O-Acetyl-L-serine + L-Homocysteine <=> L-Cystathionine + Acetate (R10305, EC 2.5.1.134). Catalysed by cystathionine beta-synthase (O-acetyl-L-serine): mccA (BSU6051_27260).
Step 6: L-Cystathionine <=> L-Cysteine. L-Cystathionine + H2O <=> L-Cysteine + Ammonia + 2-Oxobutanoate (R01001, EC 4.4.1.1). Catalysed by cystathionine gamma-lyase / homocysteine desulfhydrase: mccB (BSU6051_27250).

## Bacilysin biosynthesis, prephenate => bacilysin (module M00787, complete in this genome)
Step 1: Prephenate <=> 3-[(4R)-4-Hydroxycyclohexa-1,5-dien-1-yl]-2-oxopropanoate. Prephenate <=> 3-[(4R)-4-Hydroxycyclohexa-1,5-dien-1-yl]-2-oxopropanoate + CO2 (R10934, EC 4.1.1.100). Catalysed by prephenate decarboxylase: bacA (BSU6051_37740).
Step 2: 3-[(4R)-4-Hydroxycyclohexa-1,5-dien-1-yl]-2-oxopropanoate <=> 3-[(1E,4R)-4-Hydroxycyclohex-2-en-1-ylidene]-2-oxopropanoate (R11065, EC 5.3.3.19). Catalysed by 3-[(4R)-4-hydroxycyclohexa-1,5-dien-1-yl]-2-oxopropanoate isomerase: bacB (BSU6051_37730).
Step 3: 3-[(1E,4R)-4-Hydroxycyclohex-2-en-1-ylidene]-2-oxopropanoate <=> (3E)-3-[(1R,5R,6S)-5-Hydroxy-7-oxabicyclo[4.1.0]heptan-2-ylidene]-2-oxopropanoate. Reaction R11066. No gene is listed for this step.
Step 4: (3E)-3-[(1R,5R,6S)-5-Hydroxy-7-oxabicyclo[4.1.0]heptan-2-ylidene]-2-oxopropanoate <=> 3-[(1R,2S,5R,6S)-5-Hydroxy-7-oxabicyclo[4.1.0]heptan-2-yl]-2-oxopropanoate. (3E)-3-[(1R,5R,6S)-5-Hydroxy-7-oxabicyclo[4.1.0]heptan-2-ylidene]-2-oxopropanoate + NADH + H+ <=> 3-[(1R,2S,5R,6S)-5-Hydroxy-7-oxabicyclo[4.1.0]heptan-2-yl]-2-oxopropanoate + NAD+ (R11067). Catalysed by bacilysin biosynthesis oxidoreductase BacG: ywfH (BSU6051_37680).
Step 5: 3-[(1R,2S,5R,6S)-5-Hydroxy-7-oxabicyclo[4.1.0]heptan-2-yl]-2-oxopropanoate <=> L-Dihydroanticapsin. 3-[(1R,2S,5R,6S)-5-Hydroxy-7-oxabicyclo[4.1.0]heptan-2-yl]-2-oxopropanoate + L-Phenylalanine <=> L-Dihydroanticapsin + Phenylpyruvate (R11068). Catalysed by bacilysin biosynthesis transaminase BacF: bacF (BSU6051_37690).
Step 6: L-Dihydroanticapsin <=> L-Anticapsin. L-Dihydroanticapsin + NAD+ <=> L-Anticapsin + NADH + H+ (R10917, EC 1.1.1.385). Catalysed by dihydroanticapsin dehydrogenase: bacC (BSU6051_37720).
Step 7: L-Anticapsin <=> Bacilysin. L-Anticapsin + L-Alanine + ATP <=> Bacilysin + Orthophosphate + ADP (R11064, EC 6.3.2.49). Catalysed by L-alanine-L-anticapsin ligase: bacD (BSU6051_37710).

## Pyrimidine deoxyribonucleotide biosynthesis, UDP => dTTP (module M00938, complete in this genome)
Step 1: UDP <=> dUDP. Reaction R02018 (nrdE, nrdF), as in step 7 of module M00053.
Step 2: dUDP <=> dUTP. Reaction R02331 (ndk), as in step 8 of module M00053.
Step 3: dUTP <=> dUMP. dUTP + H2O <=> dUMP + Diphosphate (R02100, EC 3.6.1.23). Catalysed by dUTP diphosphatase: yncF (BSU6051_17660), yosS (BSU6051_20020).
Step 4: dUMP <=> dTMP. dUMP + 5,10-Methylenetetrahydrofolate <=> Dihydrofolate + dTMP (R02101, EC 2.1.1.45). Catalysed by thymidylate synthase: thyA (BSU6051_17680), thyB (BSU6051_21820).
Step 5: dTMP <=> dTDP. ATP + dTMP <=> ADP + dTDP (R02094, EC 2.7.4.9). Catalysed by dTMP kinase: tmk (BSU6051_00280).
Step 6: dTDP <=> dTTP. ATP + dTDP <=> ADP + dTTP (R02093, EC 2.7.4.6). Catalysed by nucleoside-diphosphate kinase: ndk.

## Adenine ribonucleotide degradation, AMP => Urate (module M00958, complete in this genome)
Step 1: AMP <=> IMP. Reaction R00181. No gene is listed for this step.
Step 2: IMP <=> Inosine. IMP + H2O <=> Inosine + Orthophosphate (R01126, EC 3.1.3.5). Catalysed by 2',3'-cyclic-nucleotide 2'-phosphodiesterase / 3'-nucleotidase / 5'-nucleotidase: yfkN (BSU6051_07840).
Step 3: From the substrate of step 1: AMP <=> Adenosine. AMP + H2O <=> Adenosine + Orthophosphate (R00183, EC 3.1.3.5). Catalysed by 2',3'-cyclic-nucleotide 2'-phosphodiesterase / 3'-nucleotidase / 5'-nucleotidase: yfkN.
Step 4: Adenosine <=> Inosine. Adenosine + H2O <=> Inosine + Ammonia (R01560, EC 3.5.4.4). Catalysed by purine-nucleoside/S-methyl-5'-thioadenosine phosphorylase / adenosine deaminase: ylmD.
Step 5: Inosine <=> Hypoxanthine. Inosine + Orthophosphate <=> Hypoxanthine + alpha-D-Ribose 1-phosphate (R01863, EC 2.4.2.1). Catalysed by purine-nucleoside phosphorylase: pupG (BSU6051_23490); purine-nucleoside phosphorylase: deoD (BSU6051_19630); purine-nucleoside/S-methyl-5'-thioadenosine phosphorylase / adenosine deaminase: ylmD.
Step 6: Hypoxanthine <=> Xanthine. Hypoxanthine + NAD+ + H2O <=> Xanthine + NADH + H+ (R01768, EC 1.17.1.4). Catalysed by xanthine dehydrogenase molybdenum-binding subunit: pucD (BSU6051_32480); xanthine dehydrogenase FAD-binding subunit: pucC (BSU6051_32490); xanthine dehydrogenase iron-sulfur-binding subunit: pucE (BSU6051_32470).
Step 7: Xanthine <=> Urate. Xanthine + NAD+ + H2O <=> Urate + NADH + H+ (R02103, EC 1.17.1.4). Catalysed by xanthine dehydrogenase molybdenum-binding subunit: pucD; xanthine dehydrogenase FAD-binding subunit: pucC; xanthine dehydrogenase iron-sulfur-binding subunit: pucE.

## Guanine ribonucleotide biosynthesis, IMP => GDP,GTP (module M00050, complete in this genome)
Step 1: IMP <=> Xanthosine 5'-phosphate. IMP + NAD+ + H2O <=> Xanthosine 5'-phosphate + NADH + H+ (R01130, EC 1.1.1.205). Catalysed by IMP dehydrogenase: guaB (BSU6051_00090).
Step 2: Xanthosine 5'-phosphate <=> GMP. ATP + Xanthosine 5'-phosphate + Ammonia <=> AMP + Diphosphate + GMP (R01230, EC 6.3.5.2). Catalysed by GMP synthase (glutamine-hydrolysing): guaA (BSU6051_06360). Alternatively: ATP + Xanthosine 5'-phosphate + L-Glutamine + H2O <=> AMP + Diphosphate + GMP + L-Glutamate (R01231, EC 6.3.5.2). Catalysed by GMP synthase (glutamine-hydrolysing): guaA.
Step 3: GMP <=> GDP. ATP + GMP <=> ADP + GDP (R00332, EC 2.7.4.8). Catalysed by guanylate kinase: gmk (BSU6051_15680).
Step 4: GDP <=> GTP. ATP + GDP <=> ADP + GTP (R00330, EC 2.7.4.6). Catalysed by nucleoside-diphosphate kinase: ndk.

## Pyrimidine ribonucleotide biosynthesis, UMP => UDP/UTP,CDP/CTP (module M00052, complete in this genome)
Step 1: UMP <=> UDP. ATP + UMP <=> ADP + UDP (R00158, EC 2.7.4.22). Catalysed by uridylate kinase: pyrH (BSU6051_16510).
Step 2: UDP <=> UTP. ATP + UDP <=> ADP + UTP (R00156, EC 2.7.4.6). Catalysed by nucleoside-diphosphate kinase: ndk.
Step 3: UTP <=> CTP. ATP + UTP + Ammonia <=> ADP + Orthophosphate + CTP (R00571, EC 6.3.4.2). Catalysed by CTP synthase: pyrG (BSU6051_37150). Alternatively: ATP + UTP + L-Glutamine + H2O <=> ADP + Orthophosphate + CTP + L-Glutamate (R00573, EC 6.3.4.2). Catalysed by CTP synthase: pyrG.
Step 4: CTP <=> CDP. ATP + CDP <=> ADP + CTP (R00570, EC 2.7.4.6). Catalysed by nucleoside-diphosphate kinase: ndk.

## NAD biosynthesis, aspartate => quinolinate => NAD (module M00115, complete in this genome)
Step 1: L-Aspartate <=> Iminoaspartate. L-Aspartate + Oxygen <=> Iminoaspartate + Hydrogen peroxide (R00481, EC 1.4.3.16). Catalysed by L-aspartate oxidase: nadB (BSU6051_27870).
Step 2: Iminoaspartate <=> Quinolinate. Quinolinate + 2 H2O + Orthophosphate <=> Iminoaspartate + Glycerone phosphate (R04292, EC 2.5.1.72). Catalysed by quinolinate synthase: nadA (BSU6051_27850).
Step 3: Quinolinate <=> Nicotinate D-ribonucleotide. Nicotinate D-ribonucleotide + Diphosphate + CO2 <=> Quinolinate + 5-Phospho-alpha-D-ribose 1-diphosphate (R03348, EC 2.4.2.19). Catalysed by nicotinate-nucleotide pyrophosphorylase (carboxylating): nadC (BSU6051_27860).
Step 4: Nicotinate D-ribonucleotide <=> Deamino-NAD+. ATP + Nicotinate D-ribonucleotide <=> Diphosphate + Deamino-NAD+ (R03005, EC 2.7.7.18). Catalysed by nicotinate-nucleotide adenylyltransferase: nadD (BSU6051_25640).
Step 5: Deamino-NAD+ <=> NAD+. ATP + Deamino-NAD+ + Ammonia <=> AMP + Diphosphate + NAD+ (R00189, EC 6.3.1.5). Catalysed by NAD+ synthase: nadE (BSU6051_03130).

## Pantothenate biosynthesis, valine/L-aspartate => pantothenate (module M00119, complete in this genome)
Step 1: L-Valine <=> 3-Methyl-2-oxobutanoic acid. Reaction R01214 (ilvE, ilvK), as in step 5 of module M00019.
Step 2: 3-Methyl-2-oxobutanoic acid <=> 2-Dehydropantoate. 5,10-Methylenetetrahydrofolate + 3-Methyl-2-oxobutanoic acid + H2O <=> Tetrahydrofolate + 2-Dehydropantoate (R01226, EC 2.1.2.11). Catalysed by 3-methyl-2-oxobutanoate hydroxymethyltransferase: panB (BSU6051_22430).
Step 3: 2-Dehydropantoate <=> (R)-Pantoate. (R)-Pantoate + NADP+ <=> 2-Dehydropantoate + NADPH + H+ (R02472, EC 1.1.1.169). Catalysed by 2-dehydropantoate 2-reductase: panE (BSU6051_14440), ylbQ (BSU6051_15110).
Step 4: New starting compound: L-Aspartate <=> beta-Alanine. L-Aspartate <=> beta-Alanine + CO2 (R00489, EC 4.1.1.11). Catalysed by aspartate 1-decarboxylase: panD (BSU6051_22410).
Step 5: (R)-Pantoate + beta-Alanine <=> Pantothenate. ATP + (R)-Pantoate + beta-Alanine <=> AMP + Diphosphate + Pantothenate (R02473, EC 6.3.2.1). Catalysed by pantoate--beta-alanine ligase: panC (BSU6051_22420).

## Coenzyme A biosynthesis, pantothenate => CoA (module M00120, complete in this genome)
Step 1: Pantothenate <=> D-4'-Phosphopantothenate. ATP + Pantothenate <=> ADP + D-4'-Phosphopantothenate (R03018, EC 2.7.1.33). Catalysed by type I pantothenate kinase: coaA (BSU6051_23760); type III pantothenate kinase: coaX (BSU6051_00700).
Step 2: D-4'-Phosphopantothenate <=> (R)-4'-Phosphopantothenoyl-L-cysteine. CTP + D-4'-Phosphopantothenate + L-Cysteine <=> CMP + Diphosphate + (R)-4'-Phosphopantothenoyl-L-cysteine (R04231, EC 6.3.2.5). Catalysed by phosphopantothenoylcysteine decarboxylase / phosphopantothenate---cysteine ligase: coaBC (BSU6051_15700).
Step 3: (R)-4'-Phosphopantothenoyl-L-cysteine <=> Pantetheine 4'-phosphate. (R)-4'-Phosphopantothenoyl-L-cysteine <=> Pantetheine 4'-phosphate + CO2 (R03269, EC 4.1.1.36). Catalysed by phosphopantothenoylcysteine decarboxylase / phosphopantothenate---cysteine ligase: coaBC.
Step 4: Pantetheine 4'-phosphate <=> Dephospho-CoA. ATP + Pantetheine 4'-phosphate <=> Diphosphate + Dephospho-CoA (R03035, EC 2.7.7.3). Catalysed by pantetheine-phosphate adenylyltransferase: coaD (BSU6051_15020).
Step 5: Dephospho-CoA <=> CoA. ATP + Dephospho-CoA <=> ADP + CoA (R00130, EC 2.7.1.24). Catalysed by dephospho-CoA kinase: coaE (BSU6051_29060).

## Biotin biosynthesis, pimeloyl-ACP/CoA => biotin (module M00123, complete in this genome)
Step 1: Pimeloyl-[acyl-carrier protein] <=> 8-Amino-7-oxononanoate. Pimeloyl-[acyl-carrier protein] + L-Alanine <=> 8-Amino-7-oxononanoate + Acyl-carrier protein + CO2 (R10124, EC 2.3.1.47). Catalysed by 8-amino-7-oxononanoate synthase: bioF (BSU6051_30220).
Step 2: New starting compound: Pimeloyl-CoA <=> 8-Amino-7-oxononanoate. Pimeloyl-CoA + L-Alanine <=> 8-Amino-7-oxononanoate + CoA + CO2 (R03210, EC 2.3.1.47). Catalysed by 8-amino-7-oxononanoate synthase: bioF.
Step 3: 8-Amino-7-oxononanoate <=> 7,8-Diaminononanoate. Reaction R03231. No gene is listed for this step.
  Alternative to step 3: 8-Amino-7-oxononanoate <=> 7,8-Diaminononanoate. L-Lysine + 8-Amino-7-oxononanoate <=> L-2-Aminoadipate 6-semialdehyde + 7,8-Diaminononanoate (R10699, EC 2.6.1.105). Catalysed by lysine---8-amino-7-oxononanoate aminotransferase: bioK (BSU6051_30230).
Step 4: 7,8-Diaminononanoate <=> Dethiobiotin. ATP + 7,8-Diaminononanoate + CO2 <=> ADP + Orthophosphate + Dethiobiotin (R03182, EC 6.3.3.3). Catalysed by dethiobiotin synthetase: bioD (BSU6051_30210).
Step 5: Dethiobiotin <=> Biotin. Dethiobiotin + Sulfur donor + 2 S-Adenosyl-L-methionine + 2 e- + 2 H+ <=> Biotin + 2 L-Methionine + 2 5'-Deoxyadenosine (R01078, EC 2.8.1.6). Catalysed by biotin synthase: bioB (BSU6051_30200).

## Galacturonate degradation, bacteria, galacturonate => pyruvate + glyceraldehyde-3P (module M00631, complete in this genome)
Step 1: D-Galacturonate <=> D-Tagaturonate (R01983, EC 5.3.1.12). Catalysed by glucuronate isomerase: uxaC (BSU6051_12300).
Step 2: D-Tagaturonate <=> D-Altronate. D-Altronate + NAD+ <=> D-Tagaturonate + NADH + H+ (R02555, EC 1.1.1.58). Catalysed by tagaturonate reductase: uxaB (BSU6051_12380).
Step 3: D-Altronate <=> 2-Dehydro-3-deoxy-D-gluconate. D-Altronate <=> 2-Dehydro-3-deoxy-D-gluconate + H2O (R01540, EC 4.2.1.7). Catalysed by altronate hydrolase: uxaA (BSU6051_12390).
Step 4: 2-Dehydro-3-deoxy-D-gluconate <=> 2-Dehydro-3-deoxy-6-phospho-D-gluconate. ATP + 2-Dehydro-3-deoxy-D-gluconate <=> ADP + 2-Dehydro-3-deoxy-6-phospho-D-gluconate (R01541, EC 2.7.1.45). Catalysed by 2-dehydro-3-deoxygluconokinase: kdgK (BSU6051_22110).
Step 5: 2-Dehydro-3-deoxy-6-phospho-D-gluconate <=> Pyruvate + D-Glyceraldehyde 3-phosphate. 2-Dehydro-3-deoxy-6-phospho-D-gluconate <=> D-Glyceraldehyde 3-phosphate + Pyruvate (R05605, EC 4.1.2.14). Catalysed by 2-dehydro-3-deoxyphosphogluconate aldolase / (4S)-4-hydroxy-2-oxoglutarate aldolase: kdgA (BSU6051_22100).

## Molybdenum cofactor biosynthesis, GTP => molybdenum cofactor (module M00880, complete in this genome)
Step 1: GTP <=> (8S)-3',8-Cyclo-7,8-dihydroguanosine 5'-triphosphate. GTP + S-Adenosyl-L-methionine + Reduced acceptor <=> (8S)-3',8-Cyclo-7,8-dihydroguanosine 5'-triphosphate + 5'-Deoxyadenosine + L-Methionine + Acceptor (R09394, EC 4.1.99.22). Catalysed by GTP 3',8-cyclase: moaA (BSU6051_36700).
Step 2: (8S)-3',8-Cyclo-7,8-dihydroguanosine 5'-triphosphate <=> Precursor Z. (8S)-3',8-Cyclo-7,8-dihydroguanosine 5'-triphosphate + H2O <=> Precursor Z + Diphosphate (R11372, EC 4.6.1.17). Catalysed by cyclic pyranopterin monophosphate synthase: moaC (BSU6051_05960).
Step 3: Precursor Z <=> Molybdopterin. Precursor Z + 2 Thiocarboxy-[sulfur-carrier protein] <=> Molybdopterin + 2 Sulfur-carrier protein (R09395, EC 2.8.1.12). Catalysed by molybdopterin synthase catalytic subunit: moaE (BSU6051_14300).
Step 4: Molybdopterin <=> Adenylated molybdopterin. ATP + Molybdopterin <=> Diphosphate + Adenylated molybdopterin (R09726, EC 2.7.7.75). Catalysed by molybdopterin adenylyltransferase: moaB (BSU6051_29460).
Step 5: Adenylated molybdopterin <=> Molybdoenzyme molybdenum cofactor. Adenylated molybdopterin + Molybdate <=> Molybdoenzyme molybdenum cofactor + AMP + H2O (R09735, EC 2.10.1.1). Catalysed by molybdopterin molybdotransferase: moeA (BSU6051_14280).

## Adenine ribonucleotide biosynthesis, IMP => ADP,ATP (module M00049, complete in this genome)
Step 1: IMP <=> N6-(1,2-Dicarboxyethyl)-AMP. GTP + IMP + L-Aspartate <=> GDP + Orthophosphate + N6-(1,2-Dicarboxyethyl)-AMP (R01135, EC 6.3.4.4). Catalysed by adenylosuccinate synthase: purA (BSU6051_40420).
Step 2: N6-(1,2-Dicarboxyethyl)-AMP <=> AMP. N6-(1,2-Dicarboxyethyl)-AMP <=> Fumarate + AMP (R01083, EC 4.3.2.2). Catalysed by adenylosuccinate lyase: purB.
Step 3: AMP <=> ADP. ATP + AMP <=> 2 ADP (R00127, EC 2.7.4.3). Catalysed by adenylate kinase: adk (BSU6051_01370).
Step 4: ADP <=> ATP. ATP + NDP <=> ADP + Nucleoside triphosphate (R00331, EC 2.7.4.6). Catalysed by nucleoside-diphosphate kinase: ndk.

## Polyamine biosynthesis, arginine => agmatine => putrescine => spermidine (module M00133, complete in this genome)
Step 1: L-Arginine <=> Agmatine. L-Arginine <=> Agmatine + CO2 (R00566, EC 4.1.1.19). Catalysed by arginine decarboxylase: speA (BSU6051_14630).
Step 2: Agmatine <=> Putrescine. Agmatine + H2O <=> Putrescine + Urea (R01157, EC 3.5.3.11). Catalysed by agmatinase: speB (BSU6051_37490).
Step 3: New starting compound: S-Adenosyl-L-methionine <=> S-Adenosylmethioninamine. Reaction R00178 (speD), as in step 2 of module M00034.
Step 4: S-Adenosylmethioninamine + Putrescine <=> Spermidine. Reaction R01920 (speE), as in step 3 of module M00034.

## Formaldehyde assimilation, ribulose monophosphate pathway (module M00345, complete in this genome)
Step 1: D-Ribulose 5-phosphate + Formaldehyde <=> D-arabino-Hex-3-ulose 6-phosphate (R05338, EC 4.1.2.43). Catalysed by 3-hexulose-6-phosphate synthase: hxlA (BSU6051_03460).
Step 2: D-arabino-Hex-3-ulose 6-phosphate <=> D-Fructose 6-phosphate (R05339, EC 5.3.1.27). Catalysed by 6-phospho-3-hexuloisomerase: hxlB (BSU6051_03450).
Step 3: D-Fructose 6-phosphate <=> D-Fructose 1,6-bisphosphate. Reaction R00756 (pfkA), as in step 3 of module M00001.
Step 4: D-Fructose 1,6-bisphosphate <=> D-Glyceraldehyde 3-phosphate. Reaction R01068 (fbaA), as in step 4 of module M00001.

## Histidine degradation, histidine => N-formiminoglutamate => glutamate (module M00045, complete in this genome)
Step 1: L-Histidine <=> Urocanate. L-Histidine <=> Urocanate + Ammonia (R01168, EC 4.3.1.3). Catalysed by histidine ammonia-lyase: hutH (BSU6051_39350).
Step 2: Urocanate <=> 4-Imidazolone-5-propanoate. 4-Imidazolone-5-propanoate <=> Urocanate + H2O (R02914, EC 4.2.1.49). Catalysed by urocanate hydratase: hutU (BSU6051_39360).
Step 3: 4-Imidazolone-5-propanoate <=> N-Formimino-L-glutamate. 4-Imidazolone-5-propanoate + H2O <=> N-Formimino-L-glutamate (R02288, EC 3.5.2.7). Catalysed by imidazolonepropionase: hutI (BSU6051_39370).
Step 4: N-Formimino-L-glutamate <=> N-Formyl-L-glutamate. Reaction R02286. No gene is listed for this step.
Step 5: N-Formyl-L-glutamate <=> L-Glutamate. Reaction R00525. No gene is listed for this step.
  Alternative to steps 4-5: N-Formimino-L-glutamate <=> L-Glutamate. N-Formimino-L-glutamate + H2O <=> L-Glutamate + Formamide (R02285, EC 3.5.3.8). Catalysed by formiminoglutamase: hutG (BSU6051_39380).

## Assimilatory sulfate reduction, sulfate => H2S (module M00176, complete in this genome)
Step 1: Sulfate <=> Adenylyl sulfate. ATP + Sulfate <=> Diphosphate + Adenylyl sulfate (R00529, EC 2.7.7.4). Catalysed by sulfate adenylyltransferase: yitA (BSU6051_10920), sat (BSU6051_15590).
Step 2: Adenylyl sulfate <=> 3'-Phosphoadenylyl sulfate. ATP + Adenylyl sulfate <=> ADP + 3'-Phosphoadenylyl sulfate (R00509, EC 2.7.1.25). Catalysed by adenylylsulfate kinase: yisZ (BSU6051_10910), cysC (BSU6051_15600).
Step 3: 3'-Phosphoadenylyl sulfate <=> Sulfite. Thioredoxin + 3'-Phosphoadenylyl sulfate <=> Thioredoxin disulfide + Sulfite + Adenosine 3',5'-bisphosphate (R02021, EC 1.8.4.8). Catalysed by phosphoadenosine phosphosulfate reductase: yitB (BSU6051_10930), cysH (BSU6051_15570).
Step 4: Sulfite <=> Hydrogen sulfide. Hydrogen sulfide + 3 NADP+ + 3 H2O <=> Sulfite + 3 NADPH + 3 H+ (R00858, EC 1.8.1.2). Catalysed by sulfite reductase (NADPH) flavoprotein alpha-component: cysJ (BSU6051_33440); sulfite reductase (NADPH) hemoprotein beta-component: cysI (BSU6051_33430).

## Betaine biosynthesis, choline => betaine (module M00555, complete in this genome)
Step 1: Choline <=> Betaine aldehyde. Choline + NAD+ <=> Betaine aldehyde + NADH + H+ (R08557, EC 1.1.1.1). Catalysed by choline dehydrogenase: gbsB (BSU6051_31050). Alternatively: Choline + NADP+ <=> Betaine aldehyde + NADPH + H+ (R08558, EC 1.1.1.1). Catalysed by choline dehydrogenase: gbsB.
Step 2: Betaine aldehyde <=> Betaine. Betaine aldehyde + NAD+ + H2O <=> Betaine + NADH + 2 H+ (R02565, EC 1.2.1.8). Catalysed by betaine-aldehyde dehydrogenase: gbsA (BSU6051_31060). Alternatively: Betaine aldehyde + NADP+ + H2O <=> Betaine + NADPH + 2 H+ (R02566, EC 1.2.1.8). Catalysed by betaine-aldehyde dehydrogenase: gbsA.

## Glycine cleavage system (module M00621, complete in this genome)
Step 1: Glycine + Lipoylprotein <=> [Protein]-S8-aminomethyldihydrolipoyllysine + CO2 (R03425, EC 1.4.4.2). Catalysed by glycine cleavage system P protein (glycine dehydrogenase) subunit 1: gcvPA (BSU6051_24560); glycine cleavage system P protein (glycine dehydrogenase) subunit 2: gcvPB (BSU6051_24550).
Step 2: [Protein]-S8-aminomethyldihydrolipoyllysine + Tetrahydrofolate <=> Dihydrolipoylprotein + 5,10-Methylenetetrahydrofolate + Ammonia (R04125, EC 2.1.2.10). Catalysed by glycine cleavage system T protein (aminomethyltransferase): gcvT (BSU6051_24570).
Step 3: Dihydrolipoylprotein <=> Lipoylprotein. Dihydrolipoylprotein + NAD+ <=> Lipoylprotein + NADH + H+ (R03815, EC 1.8.1.4). Catalysed by dihydrolipoyl dehydrogenase: acoL, pdhD, lpdV.
Step 4: From the substrate of step 2: Glycine + Tetrahydrofolate <=> Ammonia + 5,10-Methylenetetrahydrofolate. Glycine + Tetrahydrofolate + NAD+ <=> 5,10-Methylenetetrahydrofolate + Ammonia + CO2 + NADH + H+ (R01221, EC 1.4.1.27). Catalysed by glycine cleavage system P protein (glycine dehydrogenase) subunit 1: gcvPA; glycine cleavage system P protein (glycine dehydrogenase) subunit 2: gcvPB; dihydrolipoyl dehydrogenase: acoL, pdhD, lpdV; glycine cleavage system T protein (aminomethyltransferase): gcvT; glycine cleavage system H protein: yusH (BSU6051_32800).

## Galactose degradation, Leloir pathway, galactose => alpha-D-glucose-1P (module M00632, complete in this genome)
Step 1: D-Galactose <=> alpha-D-Galactose (R10619, EC 5.1.3.3). Catalysed by aldose 1-epimerase: yoxA (BSU6051_18360).
Step 2: alpha-D-Galactose <=> alpha-D-Galactose 1-phosphate. ATP + alpha-D-Galactose <=> ADP + alpha-D-Galactose 1-phosphate (R01092, EC 2.7.1.6). Catalysed by galactokinase: galK (BSU6051_38200).
Step 3: alpha-D-Galactose 1-phosphate + UDP-glucose <=> UDP-alpha-D-galactose + D-Glucose 1-phosphate. UDP-glucose + alpha-D-Galactose 1-phosphate <=> D-Glucose 1-phosphate + UDP-alpha-D-galactose (R00955, EC 2.7.7.12). Catalysed by UDPglucose--hexose-1-phosphate uridylyltransferase: galT (BSU6051_38190).
Step 4: UDP-alpha-D-galactose <=> UDP-glucose. UDP-glucose <=> UDP-alpha-D-galactose (R00291, EC 5.1.3.2). Catalysed by UDP-glucose 4-epimerase: galE (BSU6051_38860).

## Leucine biosynthesis, 2-oxoisovalerate => 2-oxoisocaproate (module M00432, complete in this genome)
Step 1: 3-Methyl-2-oxobutanoic acid + Acetyl-CoA <=> alpha-Isopropylmalate. alpha-Isopropylmalate + CoA <=> Acetyl-CoA + 3-Methyl-2-oxobutanoic acid + H2O (R01213, EC 2.3.3.13). Catalysed by 2-isopropylmalate synthase: leuA (BSU6051_28280).
Step 2: alpha-Isopropylmalate => (2R,3S)-3-Isopropylmalate. alpha-Isopropylmalate <=> 2-Isopropylmaleate + H2O (R03968, EC 4.2.1.33). Catalysed by 3-isopropylmalate/(R)-2-methylmalate dehydratase large subunit: leuC (BSU6051_28260); 3-isopropylmalate/(R)-2-methylmalate dehydratase small subunit: leuD (BSU6051_28250). Then: (2R,3S)-3-Isopropylmalate <=> 2-Isopropylmaleate + H2O (R04001, EC 4.2.1.33). Catalysed by 3-isopropylmalate/(R)-2-methylmalate dehydratase large subunit: leuC; 3-isopropylmalate/(R)-2-methylmalate dehydratase small subunit: leuD.
Step 3: (2R,3S)-3-Isopropylmalate <=> 4-Methyl-2-oxopentanoate. (2R,3S)-3-Isopropylmalate + NAD+ <=> (2S)-2-Isopropyl-3-oxosuccinate + NADH + H+ (R04426, EC 1.1.1.85). Catalysed by 3-isopropylmalate dehydrogenase: leuB (BSU6051_28270). Then: 4-Methyl-2-oxopentanoate + CO2 <=> (2S)-2-Isopropyl-3-oxosuccinate (R01652). Non-enzymatic.

## Fatty acid biosynthesis, initiation (module M00082, complete in this genome)
Step 1: Acetyl-CoA <=> Malonyl-CoA. ATP + Acetyl-CoA + HCO3- <=> ADP + Orthophosphate + Malonyl-CoA (R00742, EC 6.4.1.2). Catalysed by acetyl-CoA carboxylase, biotin carboxylase subunit: yngHA (BSU6051_18240), accC (BSU6051_24340); acetyl-CoA carboxylase carboxyl transferase subunit alpha: accA (BSU6051_29200); acetyl-CoA carboxylase carboxyl transferase subunit beta: accD (BSU6051_29210); acetyl-CoA carboxylase biotin carboxyl carrier protein: yngHB (BSU6051_18239), accB (BSU6051_24350).
Step 2: Malonyl-CoA <=> Malonyl-[acyl-carrier protein]. Malonyl-CoA + Acyl-carrier protein <=> CoA + Malonyl-[acyl-carrier protein] (R01626, EC 2.3.1.39). Catalysed by [acyl-carrier-protein] S-malonyltransferase: fabD (BSU6051_15900).
Step 3: From the substrate of step 1: Acetyl-CoA <=> Acetyl-[acyl-carrier protein]. Reaction R01624. No gene is listed for this step.
Step 4: Acetyl-[acyl-carrier protein] + Malonyl-[acyl-carrier protein] <=> Acetoacetyl-[acp]. Reaction R04355 (fabF), as in step 1 of module M00083.
  Alternative to steps 3-4: Acetyl-CoA + Malonyl-[acyl-carrier protein] <=> Acetoacetyl-[acp]. Acetyl-CoA + Malonyl-[acyl-carrier protein] <=> Acetoacetyl-[acp] + CoA + CO2 (R10707, EC 2.3.1.180). Catalysed by 3-oxoacyl-[acyl-carrier-protein] synthase III: fabHB (BSU6051_10170), fabHA (BSU6051_11330).

## dTDP-L-Rha biosynthesis, Glc-1P => dTDP-L-Rha (module M00793, complete in this genome)
Step 1: D-Glucose 1-phosphate <=> dTDP-glucose. dTTP + D-Glucose 1-phosphate <=> Diphosphate + dTDP-glucose (R02328, EC 2.7.7.24). Catalysed by glucose-1-phosphate thymidylyltransferase: spsI (BSU6051_37840).
Step 2: dTDP-glucose <=> dTDP-4-oxo-6-deoxy-D-glucose. dTDP-glucose <=> dTDP-4-oxo-6-deoxy-D-glucose + H2O (R06513, EC 4.2.1.46). Catalysed by dTDP-glucose 4,6-dehydratase: spsJ (BSU6051_37830).
Step 3: dTDP-4-oxo-6-deoxy-D-glucose <=> dTDP-4-dehydro-beta-L-rhamnose (R06514, EC 5.1.3.13). Catalysed by dTDP-4-dehydrorhamnose 3,5-epimerase: spsL (BSU6051_37810).
Step 4: dTDP-4-dehydro-beta-L-rhamnose <=> dTDP-L-rhamnose. dTDP-L-rhamnose + NADP+ <=> dTDP-4-dehydro-beta-L-rhamnose + NADPH + H+ (R02777, EC 1.1.1.133). Catalysed by dTDP-4-dehydrorhamnose reductase: spsK (BSU6051_37820).

## Glycogen biosynthesis, glucose-1P => glycogen/starch (module M00854, complete in this genome)
Step 1: D-Glucose 1-phosphate <=> UDP-glucose. UTP + D-Glucose 1-phosphate <=> Diphosphate + UDP-glucose (R00289, EC 2.7.7.9). Catalysed by UTP--glucose-1-phosphate uridylyltransferase: yngB (BSU6051_18180), ytdA (BSU6051_30850), gtaB (BSU6051_35670).
Step 2: UDP-glucose <=> Amylose. Reaction R00292. No gene is listed for this step.
Step 3: From the substrate of step 1: D-Glucose 1-phosphate <=> ADP-glucose. ATP + D-Glucose 1-phosphate <=> Diphosphate + ADP-glucose (R00948, EC 2.7.7.27). Catalysed by glucose-1-phosphate adenylyltransferase: glgD (BSU6051_30960), glgC (BSU6051_30970).
Step 4: ADP-glucose <=> Amylose. ADP-glucose + Amylose <=> ADP + Amylose (R02421, EC 2.4.1.21). Catalysed by starch synthase: glgA (BSU6051_30950).
Step 5: Amylose <=> Starch (R02110, EC 2.4.1.18). Catalysed by 1,4-alpha-glucan branching enzyme: glgB (BSU6051_30980).

## Proline metabolism (module M00972, complete in this genome)
Step 1: L-Ornithine <=> L-Glutamate 5-semialdehyde. L-Ornithine + 2-Oxoglutarate <=> L-Glutamate 5-semialdehyde + L-Glutamate (R00667, EC 2.6.1.13). Catalysed by ornithine--oxo-acid transaminase: rocD (BSU6051_40340).
